Naphthalene degradation - Novosphingobium sp. THN1
KEGG pathway not00626
Organism: Novosphingobium sp. THN1 (Prokaryotes > Bacteria > Alphaproteobacteria > Novosphingobium)
Genes are placed on KEGG's reference pathway by orthology. The organism may not use every step.
Only part of this genome's gene assignments is listed here.
Class: Metabolism > Xenobiotics biodegradation and metabolism

Reactions:
* 1-Hydroxymethylnaphthalene => 1-Naphthaldehyde. 1-Hydroxymethylnaphthalene + NAD+ <=> 1-Naphthaldehyde + NADH + H+ (R06917, EC 1.1.1.1). Catalysed by S-(hydroxymethyl)glutathione dehydrogenase / alcohol dehydrogenase: C7W88_01120, C7W88_08600, C7W88_20705.
* (2-Naphthyl)methanol => 2-Naphthaldehyde. (2-Naphthyl)methanol + NAD+ <=> 2-Naphthaldehyde + NADH + H+ (R06927, EC 1.1.1.1). Catalysed by S-(hydroxymethyl)glutathione dehydrogenase / alcohol dehydrogenase: C7W88_01120, C7W88_08600, C7W88_20705.
